A KEGG organism pathway
Organism: Amycolatopsis sp. EV170708-02-1 (Prokaryotes > Bacteria > Actinomycetota > Amycolatopsis)
Derived from the reference map by orthology, which does not show that the pathway is active here.

## Reactions
  3,4-Dihydro-7-hydroxy-2-methylene-3-oxo-2H-1,4-benzoxazine-5-carboxylate <=> 3,4-Dihydro-7-methoxy-2-methylene-3-oxo-2H-1,4-benzoxazine-5-carboxylic acid (R11364, EC 2.1.1.-). Catalysed by O-methyltransferase: MJQ72_17285.
  2-Hydroxy-5-methyl-1-naphthoate => 2,7-Dihydroxy-5-methyl-1-naphthoate. 2-Hydroxy-5-methyl-1-naphthoate + 2 Reduced ferredoxin + 2 H+ + Oxygen <=> 2,7-Dihydroxy-5-methyl-1-naphthoate + 2 Oxidized ferredoxin + H2O (R10796, EC 1.14.15.31). Catalysed by 2-hydroxy-5-methyl-1-naphthoate 7-hydroxylase: MJQ72_07005.
  (S)-beta-Tyrosyl-[pcp] => (S)-3-Chloro-beta-tyrosyl-[pcp]. (S)-beta-Tyrosyl-[pcp] + FADH2 + Cl- + Oxygen + H+ <=> (S)-3-Chloro-beta-tyrosyl-[pcp] + FAD + 2 H2O (R11368, EC 1.14.19.-). Catalysed by FAD-dependent halogenase: MJQ72_00650, MJQ72_33960; flavin reductase: MJQ72_31820.
  Malonyl-CoA => 6-Methylsalicylate. Acetyl-CoA + 3 Malonyl-CoA + NADPH + H+ <=> 6-Methylsalicylate + 4 CoA + 3 CO2 + NADP+ + H2O (R07253, EC 2.3.1.165). Catalysed by 6-methylsalicylic acid synthase: MJQ72_33520.
  (R)-2-Aza-beta-tyrosyl-[pcp] => (R)-2-Aza-3-chloro-beta-tyrosyl-[pcp]. (R)-2-Aza-beta-tyrosyl-[pcp] + FADH2 + Cl- + Oxygen + H+ <=> (R)-2-Aza-3-chloro-beta-tyrosyl-[pcp] + FAD + 2 H2O (R11393, EC 1.14.19.-). Catalysed by FAD-dependent halogenase: MJQ72_00650, MJQ72_33960; flavin reductase: MJQ72_31820.
  3-Hydroxyhexadeca-4,6,8,10,12,14-hexaenoyl-[acp] => 1,3,5,7,9,11,13-Pentadecaheptaene. 3-Hydroxyhexadeca-4,6,8,10,12,14-hexaenoyl-[acp] <=> 1,3,5,7,9,11,13-Pentadecaheptaene + CO2 + Acyl-carrier protein (R11436). Catalysed by enediyne core biosynthesis thioesterase: MJQ72_31825.

## Other genes on the map
  MJQ72_08685: epoxide hydrolase [K21159]
  MJQ72_10875: epoxide hydrolase 1 [K21159]
  MJQ72_16700: epoxide hydrolase [K21159]
  MJQ72_19405: epoxide hydrolase 1 [K21159]
  MJQ72_23375: epoxide hydrolase [K21159]
  MJQ72_27015: epoxide hydrolase [K21159]
  MJQ72_32115: epoxide hydrolase [K21159]
  MJQ72_34655: epoxide hydrolase [K21159]
  MJQ72_40505: epoxide hydrolase [K21159]
  MJQ72_31730: DUF1702 family protein [K21160]
  MJQ72_31870: DUF1702 family protein [K21161]
  MJQ72_31865: CRTAC1 family protein [K21162]
  MJQ72_31860: enediyne biosynthesis protein [K21163]
  MJQ72_31855: cytochrome P450 [K21164]
  MJQ72_31850: DUF5987 family protein [K21165]
  MJQ72_31845: GMC family oxidoreductase [K21166]
  MJQ72_14865: TIGR03084 family metal-binding protein [K21167]

The pathway described above: Biosynthesis of enediyne antibiotics - Amycolatopsis sp. EV170708-02-1
KEGG pathway amye01059
Class: Metabolism > Metabolism of terpenoids and polyketides
